Cardiolipin Biosynthesis CL(15:0/15:0/19:0/20:0) (SMP0204437)

Organism: Homo sapiens
Category: Metabolite Pathway / Metabolic

Summary:
Cardiolipin (CL) is an important component of the inner mitochondrial membrane where it constitutes about 20% of the total lipid composition. It is essential for the optimal function of numerous enzymes that are involved in mitochondrial energy metabolism (Wikipedia). Cardiolipin biosynthesis occurs mainly in the mitochondria, but there also exists an alternative synthesis route for CDP-diacylglycerol that takes place in the endoplasmic reticulum. This second route may supplement this pathway. All membrane-localized enzymes are coloured dark green in the image. First, dihydroxyacetone phosphate (or glycerone phosphate) from glycolysis is used by the cytosolic enzyme glycerol-3-phosphate dehydrogenase [NAD(+)] to synthesize sn-glycerol 3-phosphate. Second, the mitochondrial outer membrane enzyme glycerol-3-phosphate acyltransferase esterifies an acyl-group to the sn-1 position of sn-glycerol 3-phosphate to form 1-acyl-sn-glycerol 3-phosphate (lysophosphatidic acid or LPA). Third, the enzyme 1-acyl-sn-glycerol-3-phosphate acyltransferase converts LPA into phosphatidic acid (PA or 1,2-diacyl-sn-glycerol 3-phosphate) by esterifying an acyl-group to the sn-2 position of the glycerol backbone. PA is then transferred to the inner mitochondrial membrane to continue cardiolipin synthesis. Fourth, magnesium-dependent phosphatidate cytidylyltransferase catalyzes the conversion of PA into CDP-diacylglycerol. Fifth, CDP-diacylglycerol--glycerol-3-phosphate 3-phosphatidyltransferase synthesizes phosphatidylglycerophosphate (PGP). Sixth, phosphatidylglycerophosphatase and protein-tyrosine phosphatase dephosphorylates PGP to form phosphatidylglycerol (PG). Last, cardiolipin synthase catalyzes the synthesis of cardiolipin by transferring a phosphatidyl group from a second CDP-diacylglycerol to PG. It requires a divalent metal cation cofactor.

References:
PMID 16678169, PMID 21173190, PMID 22409430, PMID 18238778, PMID 24549054, PMID 7772607, PMID 14702039, PMID 17974005